Cardiolipin Biosynthesis CL(a-13:0/a-13:0/i-22:0/i-17:0) (SMP0043942, PW044846)

Organism: Homo sapiens
Category: Disease

Summary:
Cardiolipin (CL) is an important component of the inner mitochondrial membrane where it constitutes about 20% of the total lipid composition. It is essential for the optimal function of numerous enzymes that are involved in mitochondrial energy metabolism. (Wikipedia) Cardiolipin biosynthesis occurs mainly in the mitochondria, but there also exists an alternative synthesis route for CDP-diacylglycerol that takes place in the endoplasmic reticulum. This second route may supplement this pathway. All membrane-localized enzymes are coloured dark green in the image. First, dihydroxyacetone phosphate (or glycerone phosphate) from glycolysis is used by the cytosolic enzyme glycerol-3-phosphate dehydrogenase [NAD(+)] to synthesize sn-glycerol 3-phosphate. Second, the mitochondrial outer membrane enzyme glycerol-3-phosphate acyltransferase esterifies an acyl-group to the sn-1 position of sn-glycerol 3-phosphate to form 1-acyl-sn-glycerol 3-phosphate (lysophosphatidic acid or LPA). Third, the enzyme 1-acyl-sn-glycerol-3-phosphate acyltransferase converts LPA into phosphatidic acid (PA or 1,2-diacyl-sn-glycerol 3-phosphate) by esterifying an acyl-group to the sn-2 position of the glycerol backbone. PA is then transferred to the inner mitochondrial membrane to continue cardiolipin synthesis. Fourth, magnesium-dependent phosphatidate cytidylyltransferase catalyzes the conversion of PA into CDP-diacylglycerol. Fifth, CDP-diacylglycerol--glycerol-3-phosphate 3-phosphatidyltransferase synthesizes phosphatidylglycerophosphate (PGP). Sixth, phosphatidylglycerophosphatase and protein-tyrosine phosphatase dephosphorylates PGP to form phosphatidylglycerol (PG). Last, cardiolipin synthase catalyzes the synthesis of cardiolipin by transferring a phosphatidyl group from a second CDP-diacylglycerol to PG. It requires a divalent metal cation cofactor. Newly synthesized cardiolipins undergo remodeling, a process carried out by the enzyme tafazzin. A mutated tafazzin gene disrupts this post-synthetic remodeling and causes Barth syndrome (BTHS), an X-linked human disease (PMID: 16973164). BTHS patients seem to lack acyl specificity and consequently, many potential cardiolipin species can exist (PMID: 16226238).

Proteins:
Phosphatidate cytidylyltransferase 2 (CDS2, O95674); Cardiolipin synthase (CRLS1, Q9UJA2); CDP-diacylglycerol--glycerol-3-phosphate 3-phosphatidyltransferase, mitochondrial (PGS1, Q32NB8); Glycerol-3-phosphate acyltransferase 1, mitochondrial (GPAM, Q9HCL2); Glycerol-3-phosphate dehydrogenase [NAD(+)], cytoplasmic (GPD1, P21695); Phosphatidylglycerophosphatase and protein-tyrosine phosphatase 1 (PTPMT1, Q8WUK0); 1-acyl-sn-glycerol-3-phosphate acyltransferase epsilon (AGPAT5, Q9NUQ2)

Metabolites:
Anteisotridecanoyl-CoA; CDP-DG(a-13:0/a-13:0); CDP-DG(i-22:0/i-17:0); CL(a-13:0/a-13:0/i-22:0/i-17:0); Coenzyme A; Cytidine monophosphate; Cytidine triphosphate; Dihydroxyacetone phosphate; Glycerol 3-phosphate; Hydrogen Ion; LPA(a-13:0/0:0); NAD; NADH; PA(a-13:0/a-13:0); PG(a-13:0/a-13:0); PGP(a-13:0/a-13:0); Phosphate; Pyrophosphate; Water

Steps:
1. NADH + Dihydroxyacetone phosphate + Hydrogen Ion => NAD + Glycerol 3-phosphate; catalyst: Glycerol-3-phosphate dehydrogenase [NAD(+)], cytoplasmic (GPD1)
2. Anteisotridecanoyl-CoA + Glycerol 3-phosphate => Coenzyme A + LPA(a-13:0/0:0); catalyst: Glycerol-3-phosphate acyltransferase 1, mitochondrial (GPAM)
3. Anteisotridecanoyl-CoA + LPA(a-13:0/0:0) => Coenzyme A + PA(a-13:0/a-13:0); catalyst: 1-acyl-sn-glycerol-3-phosphate acyltransferase epsilon (AGPAT5)
4. Cytidine triphosphate + PA(a-13:0/a-13:0) => CDP-DG(a-13:0/a-13:0) + Pyrophosphate; catalyst: Phosphatidate cytidylyltransferase 2 (CDS2); EC 2.7.7.41
5. CDP-DG(a-13:0/a-13:0) + Glycerol 3-phosphate => Cytidine monophosphate + PGP(a-13:0/a-13:0); catalyst: CDP-diacylglycerol--glycerol-3-phosphate 3-phosphatidyltransferase, mitochondrial (PGS1); EC 2.7.8.5
6. Water + PGP(a-13:0/a-13:0) => Phosphate + PG(a-13:0/a-13:0); catalyst: Phosphatidylglycerophosphatase and protein-tyrosine phosphatase 1 (PTPMT1)
7. CDP-DG(i-22:0/i-17:0) + PG(a-13:0/a-13:0) => Cytidine monophosphate + CL(a-13:0/a-13:0/i-22:0/i-17:0); catalyst: Cardiolipin synthase (CRLS1)

Linked pathways:
Glycolysis via Dihydroxyacetone phosphate

References:
PMID 16678169, PMID 21173190, PMID 22409430, PMID 18238778, PMID 16460752, PMID 24549054, PMID 7772607, PMID 14702039, PMID 17974005